Cardiolipin Biosynthesis CL(12:0/14:0/14:0/24:0) (SMP0189930)

Organism: Homo sapiens
Category: Metabolite Pathway / Metabolic

Summary
Cardiolipin (CL) is an important component of the inner mitochondrial membrane where it constitutes about 20% of the total lipid composition. It is essential for the optimal function of numerous enzymes that are involved in mitochondrial energy metabolism (Wikipedia). Cardiolipin biosynthesis occurs mainly in the mitochondria, but there also exists an alternative synthesis route for CDP-diacylglycerol that takes place in the endoplasmic reticulum. This second route may supplement this pathway. All membrane-localized enzymes are coloured dark green in the image. First, dihydroxyacetone phosphate (or glycerone phosphate) from glycolysis is used by the cytosolic enzyme glycerol-3-phosphate dehydrogenase [NAD(+)] to synthesize sn-glycerol 3-phosphate. Second, the mitochondrial outer membrane enzyme glycerol-3-phosphate acyltransferase esterifies an acyl-group to the sn-1 position of sn-glycerol 3-phosphate to form 1-acyl-sn-glycerol 3-phosphate (lysophosphatidic acid or LPA). Third, the enzyme 1-acyl-sn-glycerol-3-phosphate acyltransferase converts LPA into phosphatidic acid (PA or 1,2-diacyl-sn-glycerol 3-phosphate) by esterifying an acyl-group to the sn-2 position of the glycerol backbone. PA is then transferred to the inner mitochondrial membrane to continue cardiolipin synthesis. Fourth, magnesium-dependent phosphatidate cytidylyltransferase catalyzes the conversion of PA into CDP-diacylglycerol. Fifth, CDP-diacylglycerol--glycerol-3-phosphate 3-phosphatidyltransferase synthesizes phosphatidylglycerophosphate (PGP). Sixth, phosphatidylglycerophosphatase and protein-tyrosine phosphatase dephosphorylates PGP to form phosphatidylglycerol (PG). Last, cardiolipin synthase catalyzes the synthesis of cardiolipin by transferring a phosphatidyl group from a second CDP-diacylglycerol to PG. It requires a divalent metal cation cofactor.

Proteins
Glycerol-3-phosphate dehydrogenase [NAD(+)], cytoplasmic (GPD1, P21695); 1-Acyl-sn-glycerol-3-phosphate acyltransferase epsilon (AGPAT5, Q9NUQ2); Phosphatidate cytidylyltransferase 2 (CDS2, O95674); CDP-diacylglycerol--glycerol-3-phosphate 3-phosphatidyltransferase, mitochondrial (PGS1, Q32NB8); Phosphatidylglycerophosphatase and protein-tyrosine phosphatase 1 (PTPMT1, Q8WUK0); Cardiolipin synthase (CRLS1, Q9UJA2); Glycerol-3-phosphate acyltransferase

Genes in the diagram
GPAM

Metabolites
CDP-DG(12:0/14:0); CDP-DG(14:0/24:0); CL(12:0/14:0/14:0/24:0); Coenzyme A; Cytidine monophosphate; Cytidine triphosphate; Dihydroxyacetone phosphate; Glycerol 3-phosphate; Hydrogen Ion; Lauroyl-CoA; LysoPA(12:0/0:0); NAD; NADH; PA(12:0/14:0); PG(16:0/16:0); PGP(12:0/14:0); Phosphate; Pyrophosphate; Tetradecanoyl-CoA ; Water

Reactions among these elements
1. Dihydroxyacetone phosphate + NADH => Glycerol 3-phosphate + NAD; enzyme: Glycerol-3-phosphate dehydrogenase [NAD(+)], cytoplasmic (GPD1)
2. Lauroyl-CoA + Glycerol 3-phosphate => Coenzyme A + LysoPA(12:0/0:0); enzyme: Glycerol-3-phosphate acyltransferase (GPAM), glycerol-3-phosphate acyltransferase

References
PMID 16678169, PMID 21173190, PMID 22409430, PMID 18238778, PMID 16460752, PMID 24549054, PMID 7772607, PMID 14702039, PMID 17974005